One subsystem of C_scindens_ATCC35704 (cumbof/muODE), a genome-scale metabolic model of an organism or community that the file does not name: 16 reactions and 4 genes.

- H2O + H+ + Adenosine → NH3 + Inosine in the cytosol. Adenosine aminohydrolase (EC 3.5.4.4), encoded by CP036170_1_3517.
- Phosphate + Inosine ⇌ Ribose 1-phosphate + HYXN in the cytosol. inosine:phosphate alpha-D-ribosyltransferase (EC 2.4.2.1), encoded by CP036170_1_2782.
- Phosphate + Deoxyinosine ⇌ HYXN + deoxyribose-1-phosphate in the cytosol. Deoxyinosine:orthophosphate ribosyltransferase (EC 2.4.2.1), encoded by CP036170_1_2782.
- Phosphate + Deoxyguanosine ⇌ Guanine + deoxyribose-1-phosphate in the cytosol. Deoxyguanosine:orthophosphate ribosyltransferase (EC 2.4.2.1), encoded by CP036170_1_2782.
- Phosphate + Guanosine ⇌ Ribose 1-phosphate + Guanine in the cytosol. guanosine:phosphate alpha-D-ribosyltransferase (EC 2.4.2.1), encoded by CP036170_1_2782.
- Ribose 1-phosphate ⇌ ribose-5-phosphate in the cytosol. D-Ribose 1,5-phosphomutase (EC 5.4.2.2), encoded by CP036170_1_1251 or CP036170_1_2435.
- Phosphate + Adenosine ⇌ Adenine + Ribose 1-phosphate in the cytosol. Adenosine:phosphate alpha-D-ribosyltransferase (EC 2.4.2.1), encoded by CP036170_1_2782.
- Phosphate + Deoxyadenosine ⇌ Adenine + deoxyribose-1-phosphate in the cytosol. Deoxyadenosine:orthophosphate ribosyltransferase (EC 2.4.2.1), encoded by CP036170_1_2782.
- Phosphate + Deoxyuridine ⇌ Uracil + deoxyribose-1-phosphate in the cytosol. deoxyuridine:orthophosphate 2-deoxy-D-ribosyltransferase (EC 2.4.2.3, 2.4.2.2), encoded by CP036170_1_2782.
- deoxyribose-1-phosphate ⇌ deoxyribose-5-phosphate in the cytosol. 2-Deoxy-D-ribose 1-phosphate 1,5-phosphomutase (EC 5.4.2.7), encoded by CP036170_1_2435.
- Phosphate + Nebularine ⇌ Ribose 1-phosphate + Purine in the cytosol. purine-nucleoside:phosphate ribosyltransferase (EC 2.4.2.1), encoded by CP036170_1_2782.
- Ribose 1-phosphate ⇌ alpha-D-Ribose 5-phosphate in the cytosol. D-Ribose 1,5-phosphomutase (EC 5.4.2.2), encoded by CP036170_1_1251 or CP036170_1_2435.
- Phosphate + N-Ribosylnicotinamide → H+ + Ribose 1-phosphate + Nicotinamide in the cytosol. N-Ribosylnicotinamide:orthophosphate ribosyltransferase (EC 2.4.2.1), encoded by CP036170_1_2782.
- Phosphate + Nicotinate D-ribonucleoside → H+ + Ribose 1-phosphate + Niacin in the cytosol. Nicotinate D-ribonucleoside:orthophosphate ribosyltransferase (EC 2.4.2.1), encoded by CP036170_1_2782.
- Phosphate + Xanthosine → Ribose 1-phosphate + XAN in the cytosol. Xanthosine:orthophosphate ribosyltransferase (EC 2.4.2.1), encoded by CP036170_1_2782.
- H2O + H+ + Deoxyadenosine → NH3 + Deoxyinosine in the cytosol. Deoxyadenosine aminohydrolase (EC 3.5.4.4), encoded by CP036170_1_3517.

Subsystem: purine ribonucleosides degradation